One subsystem of The Consensus Genome-Scale Metabolic Model of Yeast (hongzhonglu/digital_cell_course), a genome-scale metabolic model of Saccharomyces cerevisiae S288C: 25 reactions and 6 genes.

1. enoyl-ACP reductase (butanoyl-ACP), EC 1.3.1.104
   H+ + NADPH + trans-but-2-enoyl-ACP → NADP(+) + butanoyl-ACP  (mitochondrion)
   Genes: ETR1
   Evidence: PMID 11509667

2. enoyl-ACP reductase (hexanoyl-ACP), EC 1.3.1.104
   H+ + NADPH + trans-hex-2-enoyl-ACP → NADP(+) + hexanoyl-ACP  (mitochondrion)
   Genes: ETR1
   Evidence: PMID 11509667

3. enoyl-ACP reductase (octanoyl-ACP), EC 1.3.1.104
   H+ + NADPH + trans-oct-2-enoyl-ACP → NADP(+) + octanoyl-ACP  (mitochondrion)
   Genes: ETR1
   Evidence: PMID 11509667

4. B-hydroxyacyl-CoA dehydratase (trans-tetradec-2-enoyl-CoA), EC 4.2.1.134
   (S)-3-hydroxytetradecanoyl-CoA ⇌ H2O + trans-tetradec-2-enoyl-CoA  (endoplasmic reticulum membrane)
   Genes: PHS1
   Evidence: PMID 22345606

5. trans-2-enoyl-CoA reductase (n-C14:0CoA), EC 1.3.1.93
   H+ + NADPH + trans-tetradec-2-enoyl-CoA → myristoyl-CoA + NADP(+)  (endoplasmic reticulum membrane)
   Genes: TSC13
   Evidence: PMID 22345606

6. B-hydroxyacyl-CoA dehydratase (trans-hexadec-2-enoyl-CoA), EC 4.2.1.134
   (S)-3-hydroxypalmitoyl-CoA ⇌ H2O + trans-hexadec-2-enoyl-CoA  (endoplasmic reticulum membrane)
   Genes: PHS1
   Evidence: PMID 22345606

7. trans-2-enoyl-CoA reductase (n-C16:0CoA), EC 1.3.1.93
   H+ + NADPH + trans-hexadec-2-enoyl-CoA → palmitoyl-CoA + NADP(+)  (endoplasmic reticulum membrane)
   Genes: TSC13
   Evidence: PMID 22345606

8. elongase II (3-oxooctadecanoyl-CoA), EC 2.3.1.199
   malonyl-CoA + H+ + palmitoyl-CoA → CO2 + CoA + 3-oxooctadecanoyl-CoA  (endoplasmic reticulum membrane)
   Genes: ELO2
   Evidence: PMID 22345606

9. palmitoyl-CoA desaturase (n-C16:0CoA -> n-C16:1CoA), ER membrane, EC 1.14.19.1
   H+ + palmitoyl-CoA + oxygen + NADH → 2 H2O + palmitoleoyl-CoA(4-) + NAD  (endoplasmic reticulum membrane)
   Genes: OLE1
   Evidence: PMID 22345606

10. B-hydroxyacyl-CoA dehydratase (trans-octadec-2-enoyl-CoA), EC 4.2.1.134
   3-hydroxyoctadecanoyl-CoA ⇌ H2O + trans-octadec-2-enoyl-CoA  (endoplasmic reticulum membrane)
   Genes: PHS1
   Evidence: PMID 22345606

11. trans-2-enoyl-CoA reductase (n-C18:0CoA), EC 1.3.1.93
   H+ + NADPH + trans-octadec-2-enoyl-CoA → stearoyl-CoA + NADP(+)  (endoplasmic reticulum membrane)
   Genes: TSC13
   Evidence: PMID 22345606

12. elongase II or III (3-oxoicosanoyl-CoA), EC 2.3.1.199
   malonyl-CoA + H+ + stearoyl-CoA → CO2 + CoA + 3-oxoicosanoyl-CoA  (endoplasmic reticulum membrane)
   Genes: ELO2 or ELO3
   Evidence: PMID 22345606

13. stearoyl-CoA desaturase (n-C18:0CoA -> n-C18:1CoA), ER membrane, EC 1.14.19.1
   H+ + stearoyl-CoA + oxygen + NADH → 2 H2O + NAD + oleoyl-CoA  (endoplasmic reticulum membrane)
   Genes: OLE1
   Evidence: PMID 22345606

14. B-hydroxyacyl-CoA dehydratase (trans-icos-2-enoyl-CoA), EC 4.2.1.134
   3-hydroxyicosanoyl-CoA ⇌ H2O + trans-icos-2-enoyl-CoA  (endoplasmic reticulum membrane)
   Genes: PHS1
   Evidence: PMID 22345606

15. trans-2-enoyl-CoA reductase (n-C20:0CoA), EC 1.3.1.93
   H+ + NADPH + trans-icos-2-enoyl-CoA → icosanoyl-CoA + NADP(+)  (endoplasmic reticulum membrane)
   Genes: TSC13
   Evidence: PMID 22345606

16. elongase II or III (3-oxodocosanoyl-CoA), EC 2.3.1.199
   malonyl-CoA + H+ + icosanoyl-CoA → CO2 + CoA + 3-oxodocosanoyl-CoA  (endoplasmic reticulum membrane)
   Genes: ELO2 or ELO3
   Evidence: PMID 22345606

17. B-hydroxyacyl-CoA dehydratase (trans-docos-2-enoyl-CoA), EC 4.2.1.134
   3-hydroxydocosanoyl-CoA ⇌ H2O + trans-docos-2-enoyl-CoA  (endoplasmic reticulum membrane)
   Genes: PHS1
   Evidence: PMID 22345606

18. trans-2-enoyl-CoA reductase (n-C22:0CoA), EC 1.3.1.93
   H+ + NADPH + trans-docos-2-enoyl-CoA → docosanoyl-CoA + NADP(+)  (endoplasmic reticulum membrane)
   Genes: TSC13
   Evidence: PMID 22345606

19. elongase II or III (3-oxotetracosanoyl-CoA), EC 2.3.1.199
   malonyl-CoA + H+ + docosanoyl-CoA → CO2 + CoA + 3-oxotetracosanoyl-CoA  (endoplasmic reticulum membrane)
   Genes: ELO2 or ELO3
   Evidence: PMID 22345606

20. B-hydroxyacyl-CoA dehydratase (trans-tetracos-2-enoyl-CoA), EC 4.2.1.134
   3-hydroxytetracosanoyl-CoA → H2O + trans-tetracos-2-enoyl-CoA  (endoplasmic reticulum membrane)
   Genes: PHS1
   Evidence: PMID 22345606
   Note: MetaNetX ID curated (PR #220) | rxnDirection curated (PR #227)

21. trans-2-enoyl-CoA reductase (n-C24:0CoA), EC 1.3.1.93
   H+ + NADPH + trans-tetracos-2-enoyl-CoA → tetracosanoyl-CoA + NADP(+)  (endoplasmic reticulum membrane)
   Genes: TSC13
   Evidence: PMID 22345606

22. elongase III (3-oxohexacosanoyl-CoA), EC 2.3.1.199
   malonyl-CoA + H+ + tetracosanoyl-CoA → CO2 + CoA + 3-oxohexacosanoyl-CoA  (endoplasmic reticulum membrane)
   Genes: ELO3
   Evidence: PMID 22345606

23. B-hydroxyacyl-CoA dehydratase (trans-hexacos-2-enoyl-CoA), EC 4.2.1.134
   (S)-3-hydroxyhexacosanoyl-CoA ⇌ H2O + trans-hexacos-2-enoyl-CoA  (endoplasmic reticulum membrane)
   Genes: PHS1
   Evidence: PMID 22345606

24. trans-2-enoyl-CoA reductase (n-C26:0CoA), EC 1.3.1.93
   H+ + NADPH + trans-hexacos-2-enoyl-CoA → NADP(+) + hexacosanoyl-CoA  (endoplasmic reticulum membrane)
   Genes: TSC13
   Evidence: PMID 22345606

25. palmitoyl-CoA hydrolase, EC 3.1.2.-, 3.1.2.2
   H2O + trans-2,cis-9-octadecadienoyl-CoA → CoA + H+ + (9Z,12Z)-octadecadienoate  (cytoplasm)
   Note: metabolites observed in metabolomics data (PR #156)

Subsystem: Biosynthesis of unsaturated fatty acids